One subsystem of SRR9220282.asm1 (Gibbons-Lab/2021_microbiome_course_data), a genome-scale metabolic model of an organism or community that the file does not name: 28 reactions and 29 genes.
The model file names no subsystems; reactions are grouped by the subsystem or pathway that their identifiers have in BiGG, VMH, KEGG or MetaCyc, so a group may be only a fragment of its pathway.

reaction | equation | compartment | EC | gene rule | PMID
Adenylosuccinate synthase | L-Aspartate + GTP + IMP -> N6-(1,2-Dicarboxyethyl)-AMP + GDP + 2 H+ + Phosphate | cytosol | 6.3.4.4 | k141_67_9 | -
Adenylsuccinate lyase | N6-(1,2-Dicarboxyethyl)-AMP <-> AMP + Fumarate | cytosol | 4.3.2.2 | k141_8_83 | -
Adenylosuccinate lyase | (S)-2-[5-Amino-1-(5-phospho-D-ribosyl)imidazole-4-carboxamido]succinate <-> 5-Amino-1-(5-Phospho-D-ribosyl)imidazole-4-carboxamide + Fumarate | cytosol | 4.3.2.2 | k141_8_83 | -
Phosphoribosylaminoimidazolecarboxamide formyltransferase | 10-Formyltetrahydrofolate + 5-Amino-1-(5-Phospho-D-ribosyl)imidazole-4-carboxamide <-> 5-Formamido-1-(5-phospho-D-ribosyl)imidazole-4-carboxamide + 5,6,7,8-Tetrahydrofolate | cytosol | 2.1.2.3 | k141_20_3 | -
IMP cyclohydrolase | H2O + IMP <-> 5-Formamido-1-(5-phospho-D-ribosyl)imidazole-4-carboxamide | cytosol | 2.1.2.3, 3.5.4.10 | k141_20_3 | -
Phosphoribosylglycinamide formyltransferase | 10-Formyltetrahydrofolate + N1-(5-Phospho-D-ribosyl)glycinamide <-> N2-Formyl-N1-(5-phospho-D-ribosyl)glycinamide + H+ + 5,6,7,8-Tetrahydrofolate | cytosol | 2.1.2.2 | k141_11_20 or k141_11_21 or k141_78_45 | -
Phosphoribosylformylglycinamidine synthase | ATP + N2-Formyl-N1-(5-phospho-D-ribosyl)glycinamide + L-Glutamine + H2O -> ADP + 2-(Formamido)-N1-(5-phospho-D-ribosyl)acetamidine + L-Glutamate + 2 H+ + Phosphate | cytosol | 6.3.5.3 | k141_70_26 | -
Phosphoribosylaminoimidazole synthase | ATP + 2-(Formamido)-N1-(5-phospho-D-ribosyl)acetamidine -> ADP + 5-amino-1-(5-phospho-D-ribosyl)imidazole + H+ + Phosphate | cytosol | 6.3.3.1 | k141_11_19 or k141_11_21 | -
Phosphoribosylaminoimidazole carboxylase | 5-amino-1-(5-phospho-D-ribosyl)imidazole + ATP + Bicarbonate -> 5-phosphoribosyl-5-carboxyaminoimidazole + ADP + H+ + Phosphate | cytosol | 6.3.4.18 | k141_11_18 | -
Phosphoribosylaminoimidazole carboxylase (mutase rxn) | 5-amino-1-(5-phospho-D-ribosyl)imidazole-4-carboxylate <-> 5-phosphoribosyl-5-carboxyaminoimidazole | cytosol | 5.4.99.18 | k141_11_18 | -
Fumarate dependent DHORD | (S)-Dihydroorotate + Fumarate -> Orotate + Succinate | cytosol | 1.3.98.1 | k141_11_10 | -
Orotate phosphoribosyltransferase | Orotidine 5'-phosphate + Diphosphate <-> Orotate + 5-Phospho-alpha-D-ribose 1-diphosphate | cytosol | 2.4.2.10 | k141_11_13 or k141_72_52 | -
Glutamine phosphoribosyldiphosphate amidotransferase | L-Glutamine + H2O + 5-Phospho-alpha-D-ribose 1-diphosphate -> L-Glutamate + Diphosphate + 5-Phospho-beta-D-ribosylamine | cytosol | 2.4.2.14 | k141_8_84 | -
Phosphoribosylglycinamide synthase | ATP + Glycine + 5-Phospho-beta-D-ribosylamine <-> ADP + N1-(5-Phospho-D-ribosyl)glycinamide + H+ + Phosphate | cytosol | 6.3.4.13 | k141_11_21 | -
GAR transformylase-T | ATP + Formate + N1-(5-Phospho-D-ribosyl)glycinamide -> ADP + N2-Formyl-N1-(5-phospho-D-ribosyl)glycinamide + H+ + Phosphate | cytosol | 2.1.2.- | k141_11_20 or k141_54_79 | -
Aspartate carbamoyltransferase | L-Aspartate + Carbamoyl phosphate -> N-Carbamoyl-L-aspartate + H+ + Phosphate | cytosol | 2.1.3.2 | k141_8_39 or k141_8_40 or k141_8_98 or (k141_8_39 and k141_8_40) | -
Dihydroorotase | (S)-Dihydroorotate + H2O <-> N-Carbamoyl-L-aspartate + H+ | cytosol | 3.5.2.3 | k141_61_31 or k141_8_39 | -
CTP synthase (glutamine) | ATP + L-Glutamine + H2O + UTP -> ADP + CTP + L-Glutamate + 2 H+ + Phosphate | cytosol | 6.3.4.2 | k141_75_42 | -
Dihydoorotic acid dehydrogenase (quinone8) | (S)-Dihydroorotate + Ubiquinone-8 -> Orotate + Ubiquinol-8 | cytosol | - | k141_11_10 or k141_11_9 or (k141_11_10 and k141_11_9) | -
Dihydroorotic acid (menaquinone-8) | (S)-Dihydroorotate + Menaquinone 8 -> Menaquinol 8 + Orotate | cytosol | - | k141_11_10 or (k141_11_10 and k141_11_9) | -
Dihydoorotic acid dehydrogenase  irreversible | (S)-Dihydroorotate + O2 -> Hydrogen peroxide + Orotate | cytosol | 1.3.99.11 | k141_11_10 and k141_11_9 | -
IMP dehydrogenase | H2O + IMP + NAD+ -> H+ + NADH + Xanthosine 5'-phosphate | cytosol | 1.1.1.205 | k141_56_129 | -
GMP synthase | ATP + Ammonium + Xanthosine 5'-phosphate -> AMP + GMP + 2 H+ + Diphosphate | cytosol | 6.3.5.2 | k141_62_14 | -
Guanylate kinase  GMPdATP | DATP + GMP <-> DADP + GDP | cytosol | 2.7.4.8 | k141_8_32 | -
GMP synthase | ATP + L-Glutamine + H2O + Xanthosine 5'-phosphate -> AMP + L-Glutamate + GMP + 2 H+ + Diphosphate | cytosol | 6.3.5.2 | k141_62_14 | -
Orotidine-5'-phosphate decarboxylase | H+ + Orotidine 5'-phosphate -> CO2 + UMP | cytosol | 4.1.1.23 | k141_11_13 or k141_11_8 | -
Phosphoribosylaminoimidazolesuccinocarboxamide synthase | 5-amino-1-(5-phospho-D-ribosyl)imidazole-4-carboxylate + L-Aspartate + ATP -> (S)-2-[5-Amino-1-(5-phospho-D-ribosyl)imidazole-4-carboxamido]succinate + ADP + H+ + Phosphate | cytosol | 6.3.2.6 | k141_83_76 | -
YUMP synthetase | Alpha-D-Ribose 5-phosphate + Uracil <-> H2O + Pseudouridine 5 phosphate | cytosol | - | k141_34_3 or k141_81_9 or k141_85_62 or (k141_34_3 and k141_85_106) | -

Subsystem: Purine and Pyrimidine Biosynthesis